One subsystem of 698951.3 (emmamglass/bacterialvaginosis_interactions), a genome-scale metabolic model of Gardnerella vaginalis 75712: 6 reactions and 7 genes.
The model file names no subsystems; reactions are grouped by the subsystem or pathway that their identifiers have in BiGG, VMH, KEGG or MetaCyc, so a group may be only a fragment of its pathway.
The model names genes by KEGG entries, such as pbw:D172_005850. These are probably homologs, not this organism's own genes.

reaction | equation | compartment | EC | gene rule | PMID
Triacylglycerol acylhydrolase | Triglyceride + H2O <=> 1,2-Diacyl-sn-glycerol + Fatty acid + H+ | cytosol | 3.1.1.3 | pbw:D172_005850 | -
Sn-Glycerol-3-Phosphate Phosphohydrolase | Glycerol-3-phosphate + H2O => Glycerol + Phosphate | cytosol | 3.1.3.21 | gvh:HMPREF9231_0959 or goq:ACH46_11765 | -
Phosphatidylglycerol:Membrane-Derived-Oligosaccharide-D-Glucose Glycerophosphotransferase | Diglucosyl-diacylglycerol + Phosphatidylglycerol <=> Glycerophosphoglycoglycerolipid + 1,2-Diacyl-sn-glycerol | cytosol | 2.7.8.20 | ctet:BN906_02139 | -
Diacylglycerol Acylhydrolase | 1,2-Diacyl-sn-glycerol + H2O <=> Carboxylic acid + Glyceride + H+ | cytosol | 3.1.1.3, 3.1.1.79 | pbw:D172_005850 | -
ATP:1,2-diacylglycerol 3-phosphotransferase | ATP + 1,2-Diacyl-sn-glycerol <=> 1,2-diacyl-sn-glycerol 3-phosphate + ADP + H+ | cytosol | 2.7.1.107 | apr:Apre_0330 or bdn:BBDE_0462 | -
UDPglucose:1,2-diacylglycerol 3-D-glucosyltransferase | UDP-glucose + 1,2-Diacyl-sn-glycerol <=> Glcbeta1->3acyl2Gro + UDP | cytosol | 2.4.1.157, 2.4.1.336 | gvg:HMPREF0421_20434 | -

Genes: pbw:D172_005850, gvh:HMPREF9231_0959, goq:ACH46_11765, apr:Apre_0330, bdn:BBDE_0462, gvg:HMPREF0421_20434, ctet:BN906_02139

Subsystem: Glycerolipid metabolism